# Microbial metabolism in diverse environments - Corynebacterium vitaeruminis (part 1 of 2)
KEGG pathway cvt01120
Organism: Corynebacterium vitaeruminis (Prokaryotes > Bacteria > Actinomycetota > Corynebacterium)
The steps and any description are KEGG's general ones. This genome's genes are matched to them by orthology.
Class: Pathway map

[Pentose phosphate pathway (Pentose phosphate cycle) (module M00004, complete in this genome)]
Step 1: beta-D-Glucose 6-phosphate <=> D-Glucono-1,5-lactone 6-phosphate. beta-D-Glucose 6-phosphate + NADP+ <=> D-Glucono-1,5-lactone 6-phosphate + NADPH + H+ (R02736, EC 1.1.1.363, 1.1.1.49). Catalysed by glucose-6-phosphate 1-dehydrogenase: B843_07385. Alternatively: beta-D-Glucose 6-phosphate + NAD+ <=> D-Glucono-1,5-lactone 6-phosphate + NADH + H+ (R10907, EC 1.1.1.363). Catalysed by glucose-6-phosphate 1-dehydrogenase: B843_07385.
Step 2: D-Glucono-1,5-lactone 6-phosphate <=> 6-Phospho-D-gluconate. D-Glucono-1,5-lactone 6-phosphate + H2O <=> 6-Phospho-D-gluconate (R02035, EC 3.1.1.31). Catalysed by 6-phosphogluconolactonase: B843_07395.
Step 3: 6-Phospho-D-gluconate <=> D-Ribulose 5-phosphate. 6-Phospho-D-gluconate + NADP+ <=> D-Ribulose 5-phosphate + CO2 + NADPH + H+ (R01528, EC 1.1.1.44). Catalysed by 6-phosphogluconate dehydrogenase: B843_06870. Alternatively: 6-Phospho-D-gluconate + NAD+ <=> D-Ribulose 5-phosphate + CO2 + NADH + H+ (R10221, EC 1.1.1.343). Catalysed by 6-phosphogluconate dehydrogenase: B843_06870.
Step 4: D-Ribulose 5-phosphate <=> D-Xylulose 5-phosphate (R01529, EC 5.1.3.1). Catalysed by ribulose-phosphate 3-epimerase: B843_07470.
Step 5: From the product of step 3: D-Ribulose 5-phosphate <=> D-Ribose 5-phosphate. D-Ribose 5-phosphate <=> D-Ribulose 5-phosphate (R01056, EC 5.3.1.6). Catalysed by ribose 5-phosphate isomerase B: B843_10015.
Step 6: D-Ribose 5-phosphate + D-Xylulose 5-phosphate <=> Sedoheptulose 7-phosphate + D-Glyceraldehyde 3-phosphate. Sedoheptulose 7-phosphate + D-Glyceraldehyde 3-phosphate <=> D-Ribose 5-phosphate + D-Xylulose 5-phosphate (R01641, EC 2.2.1.1). Catalysed by transketolase: B843_07375.
Step 7: Sedoheptulose 7-phosphate + D-Glyceraldehyde 3-phosphate <=> D-Erythrose 4-phosphate + D-Fructose 6-phosphate (R08575, EC 2.2.1.2). Catalysed by transaldolase: B843_07380.
Step 8: D-Erythrose 4-phosphate + D-Xylulose 5-phosphate <=> D-Fructose 6-phosphate + D-Glyceraldehyde 3-phosphate. D-Fructose 6-phosphate + D-Glyceraldehyde 3-phosphate <=> D-Erythrose 4-phosphate + D-Xylulose 5-phosphate (R01067, EC 2.2.1.1). Catalysed by transketolase: B843_07375.
Step 9: D-Fructose 6-phosphate <=> alpha-D-Glucose 6-phosphate. alpha-D-Glucose 6-phosphate <=> D-Fructose 6-phosphate (R13199, EC 5.3.1.9). Catalysed by glucose-6-phosphate isomerase: pgi (B843_04405).
Step 10: alpha-D-Glucose 6-phosphate <=> beta-D-Glucose 6-phosphate (R02739, EC 5.1.3.15, 5.3.1.9). Catalysed by glucose-6-phosphate 1-epimerase: B843_12605; glucose-6-phosphate isomerase: pgi.

[Methylcitrate cycle (module M00982, complete in this genome)]
Step 1: Oxaloacetate + Propanoyl-CoA <=> 2-Methylcitrate. 2-Methylcitrate + CoA <=> Propanoyl-CoA + Oxaloacetate + H2O (R00931, EC 2.3.3.5). Catalysed by 2-methylcitrate synthase: B843_05645.
Step 2: 2-Methylcitrate <=> 2-Methyl-trans-aconitate. Reaction R11263. No gene is listed for this step.
Step 3: 2-Methyl-trans-aconitate <=> (Z)-But-2-ene-1,2,3-tricarboxylate. Reaction R11264. No gene is listed for this step.
- Alternative to steps 2-3: 2-Methylcitrate <=> (Z)-But-2-ene-1,2,3-tricarboxylate. 2-Methylcitrate <=> (Z)-But-2-ene-1,2,3-tricarboxylate + H2O (R04424, EC 4.2.1.79). Catalysed by 2-methylcitrate dehydratase: B843_05635.
Step 4: (Z)-But-2-ene-1,2,3-tricarboxylate <=> (2S,3R)-3-Hydroxybutane-1,2,3-tricarboxylate. Reaction R04425. No gene is listed for this step.
Step 5: (2S,3R)-3-Hydroxybutane-1,2,3-tricarboxylate <=> Succinate. (2S,3R)-3-Hydroxybutane-1,2,3-tricarboxylate <=> Pyruvate + Succinate (R00409, EC 4.1.3.30). Catalysed by isocitrate/methylisocitrate lyase: B843_04745; methylisocitrate lyase: B843_05640.
Step 6: Succinate <=> Fumarate. Quinone + Succinate <=> Hydroquinone + Fumarate (R02164, EC 1.3.5.1). Catalysed by succinate dehydrogenase flavoprotein subunit: sdhA (B843_01750); succinate dehydrogenase iron-sulfur subunit: B843_01755; succinate dehydrogenase cytochrome b subunit: B843_01745.
Step 7: Fumarate <=> (S)-Malate. (S)-Malate <=> Fumarate + H2O (R01082, EC 4.2.1.2). Catalysed by fumarate hydratase, class II: fumC (B843_05070).
Step 8: (S)-Malate <=> Oxaloacetate. (S)-Malate + NAD+ <=> Oxaloacetate + NADH + H+ (R00342, EC 1.1.1.37). Catalysed by malate dehydrogenase: B843_09935. Alternatively: (S)-Malate + Quinone <=> Oxaloacetate + Hydroquinone (R00361, EC 1.1.5.4). Catalysed by malate dehydrogenase (quinone): B843_08325.

[Phosphate acetyltransferase-acetate kinase pathway, acetyl-CoA => acetate (module M00579, complete in this genome)]
Step 1: Acetyl-CoA <=> Acetyl phosphate. Acetyl-CoA + Orthophosphate <=> CoA + Acetyl phosphate (R00230, EC 2.3.1.8). Catalysed by phosphate acetyltransferase: eutD (B843_11460).
Step 2: Acetyl phosphate <=> Acetate. ATP + Acetate <=> ADP + Acetyl phosphate (R00315, EC 2.7.2.1). Catalysed by acetate kinase: B843_11455.

[Reductive pentose phosphate cycle (Calvin cycle) (module M00165, partly present)]
Step 1: CO2 + D-Ribulose 1,5-bisphosphate <=> 3-Phospho-D-glycerate. Reaction R00024. No gene is listed for this step.
Step 2: 3-Phospho-D-glycerate <=> 3-Phospho-D-glyceroyl phosphate. ATP + 3-Phospho-D-glycerate <=> ADP + 3-Phospho-D-glyceroyl phosphate (R01512, EC 2.7.2.3). Catalysed by phosphoglycerate kinase: pgk (B843_07415).
Step 3: 3-Phospho-D-glyceroyl phosphate <=> D-Glyceraldehyde 3-phosphate. D-Glyceraldehyde 3-phosphate + Orthophosphate + NAD+ <=> 3-Phospho-D-glyceroyl phosphate + NADH + H+ (R01061, EC 1.2.1.12). Catalysed by glyceraldehyde 3-phosphate dehydrogenase (phosphorylating): B843_04755, B843_07420.
Step 4: D-Glyceraldehyde 3-phosphate <=> Glycerone phosphate (R01015, EC 5.3.1.1). Catalysed by triosephosphate isomerase (TIM): tpiA (B843_07410).
Step 5: D-Glyceraldehyde 3-phosphate + Glycerone phosphate <=> D-Fructose 1,6-bisphosphate. D-Fructose 1,6-bisphosphate <=> Glycerone phosphate + D-Glyceraldehyde 3-phosphate (R01068, EC 4.1.2.13). Catalysed by fructose-bisphosphate aldolase, class II: B843_11575.
Step 6: D-Fructose 1,6-bisphosphate <=> D-Fructose 6-phosphate. D-Fructose 1,6-bisphosphate + H2O <=> D-Fructose 6-phosphate + Orthophosphate (R00762, EC 3.1.3.11). Catalysed by fructose-1,6-bisphosphatase II: glpX (B843_05075).
Step 7: D-Fructose 6-phosphate + D-Glyceraldehyde 3-phosphate <=> D-Erythrose 4-phosphate + D-Xylulose 5-phosphate. Reaction R01067 (B843_07375), as in step 8 of module M00004.
Step 8: D-Erythrose 4-phosphate + Glycerone phosphate <=> Sedoheptulose 1,7-bisphosphate. Sedoheptulose 1,7-bisphosphate <=> Glycerone phosphate + D-Erythrose 4-phosphate (R01829, EC 4.1.2.13). Catalysed by fructose-bisphosphate aldolase, class II: B843_11575.
Step 9: From the product of step 7: D-Erythrose 4-phosphate + D-Fructose 6-phosphate <=> Sedoheptulose 7-phosphate + D-Glyceraldehyde 3-phosphate. Reaction R08575 (B843_07380), as in step 7 of module M00004.
Step 10: From the product of step 8: Sedoheptulose 1,7-bisphosphate <=> Sedoheptulose 7-phosphate. Reaction R01845. No gene is listed for this step.
Step 11: Sedoheptulose 7-phosphate + D-Glyceraldehyde 3-phosphate <=> D-Ribose 5-phosphate + D-Xylulose 5-phosphate. Reaction R01641 (B843_07375), as in step 6 of module M00004.
Step 12: D-Ribose 5-phosphate <=> D-Ribulose 5-phosphate. Reaction R01056 (B843_10015), as in step 5 of module M00004.
Step 13: From the product of step 11: D-Xylulose 5-phosphate <=> D-Ribulose 5-phosphate. Reaction R01529 (B843_07470), as in step 4 of module M00004.
Step 14: D-Ribulose 5-phosphate <=> D-Ribulose 1,5-bisphosphate. Reaction R01523. No gene is listed for this step.

[Reductive citrate cycle (Arnon-Buchanan cycle) (module M00173, partly present)]
Step 1: Acetyl-CoA <=> Pyruvate. Reaction R01196 or R10866. No gene is listed for this step.
Step 2: Pyruvate <=> Phosphoenolpyruvate. Reaction R00199 or R00206. No gene is listed for this step.
Step 3: Phosphoenolpyruvate <=> Oxaloacetate. Orthophosphate + Oxaloacetate <=> H2O + Phosphoenolpyruvate + CO2 (R00345, EC 4.1.1.31). Catalysed by phosphoenolpyruvate carboxylase: B843_04010, B843_07405.
- Alternative to steps 2-3: Pyruvate <=> Oxaloacetate. ATP + Pyruvate + HCO3- <=> ADP + Orthophosphate + Oxaloacetate (R00344, EC 6.4.1.1). Catalysed by pyruvate carboxylase: B843_02885, B843_05650.
Step 4: Oxaloacetate <=> (S)-Malate. Reaction R00342 (B843_09935), as in step 8 of module M00982.
Step 5: (S)-Malate <=> Fumarate. Reaction R01082 (fumC), as in step 7 of module M00982.
Step 6: Fumarate <=> Succinate. Reaction R02164 (sdhA, B843_01755, B843_01745), as in step 6 of module M00982.
Step 7: Succinate <=> Succinyl-CoA. Reaction R00405. No gene is listed for this step.
Step 8: Succinyl-CoA <=> 2-Oxoglutarate. Reaction R01197. No gene is listed for this step.
Step 9: 2-Oxoglutarate <=> Isocitrate. Isocitrate + NADP+ <=> 2-Oxoglutarate + CO2 + NADPH + H+ (R00267, EC 1.1.1.42). Catalysed by isocitrate dehydrogenase: B843_02805.
Step 10: Isocitrate <=> cis-Aconitate. Isocitrate <=> cis-Aconitate + H2O (R01900, EC 4.2.1.3). Catalysed by aconitate hydratase: B843_07240.
Step 11: cis-Aconitate <=> Citrate. Citrate <=> cis-Aconitate + H2O (R01325, EC 4.2.1.3). Catalysed by aconitate hydratase: B843_07240.
Step 12: Citrate <=> (3S)-Citryl-CoA. Reaction R01322. No gene is listed for this step.
Step 13: (3S)-Citryl-CoA <=> Oxaloacetate + Acetyl-CoA. Reaction R00354. No gene is listed for this step.

[Phenylacetate degradation, phenylaxetate => acetyl-CoA/succinyl-CoA (module M00878, partly present)]
Step 1: Phenylacetic acid <=> Phenylacetyl-CoA. ATP + Phenylacetic acid + CoA <=> AMP + Diphosphate + Phenylacetyl-CoA (R02539, EC 6.2.1.30). Catalysed by phenylacetate-CoA ligase: B843_10495.
Step 2: Phenylacetyl-CoA <=> 2-(1,2-Epoxy-1,2-dihydrophenyl)acetyl-CoA. Phenylacetyl-CoA + Oxygen + NADPH + H+ <=> 2-(1,2-Epoxy-1,2-dihydrophenyl)acetyl-CoA + H2O + NADP+ (R09838, EC 1.14.13.149). Catalysed by ring-1,2-phenylacetyl-CoA epoxidase subunit PaaA: paaA (B843_10485); ring-1,2-phenylacetyl-CoA epoxidase subunit PaaB: paaB (B843_10480); ring-1,2-phenylacetyl-CoA epoxidase subunit PaaC: B843_10475; ring-1,2-phenylacetyl-CoA epoxidase subunit PaaD: B843_10470; ring-1,2-phenylacetyl-CoA epoxidase subunit PaaE: B843_10465.
Step 3: 2-(1,2-Epoxy-1,2-dihydrophenyl)acetyl-CoA <=> 2-Oxepin-2(3H)-ylideneacetyl-CoA. Reaction R09837. No gene is listed for this step.
Step 4: 2-Oxepin-2(3H)-ylideneacetyl-CoA <=> 3-Oxo-5,6-dehydrosuberyl-CoA semialdehyde. 2-Oxepin-2(3H)-ylideneacetyl-CoA + H2O <=> 3-Oxo-5,6-dehydrosuberyl-CoA semialdehyde (R09836, EC 3.3.2.12). Catalysed by oxepin-CoA hydrolase / 3-oxo-5,6-dehydrosuberyl-CoA semialdehyde dehydrogenase: B843_10435.
Step 5: 3-Oxo-5,6-dehydrosuberyl-CoA semialdehyde <=> 3-Oxo-5,6-dehydrosuberyl-CoA. 3-Oxo-5,6-dehydrosuberyl-CoA semialdehyde + NADP+ + H2O <=> 3-Oxo-5,6-dehydrosuberyl-CoA + NADPH + H+ (R09820, EC 1.2.1.91). Catalysed by oxepin-CoA hydrolase / 3-oxo-5,6-dehydrosuberyl-CoA semialdehyde dehydrogenase: B843_10435.
Step 6: 3-Oxo-5,6-dehydrosuberyl-CoA <=> 5-Carboxy-2-pentenoyl-CoA. Reaction R09839. No gene is listed for this step.
Step 7: 5-Carboxy-2-pentenoyl-CoA <=> (3S)-3-Hydroxyadipyl-CoA. 5-Carboxy-2-pentenoyl-CoA + H2O <=> (3S)-3-Hydroxyadipyl-CoA (R06942, EC 4.2.1.17). Catalysed by enoyl-CoA hydratase: B843_04785.
Step 8: (3S)-3-Hydroxyadipyl-CoA <=> 3-Oxoadipyl-CoA. (3S)-3-Hydroxyadipyl-CoA + NAD+ <=> 3-Oxoadipyl-CoA + NADH + H+ (R06941, EC 1.1.1.157). Catalysed by 3-hydroxybutyryl-CoA dehydrogenase: B843_08540, B843_10445.
Step 9: 3-Oxoadipyl-CoA <=> Succinyl-CoA. Reaction R00829. No gene is listed for this step.

[Assimilatory sulfate reduction, sulfate => H2S (module M00176, partly present)]
Step 1: Sulfate <=> Adenylyl sulfate. ATP + Sulfate <=> Diphosphate + Adenylyl sulfate (R00529, EC 2.7.7.4). Catalysed by sulfate adenylyltransferase subunit 1: B843_11820; sulfate adenylyltransferase subunit 2: B843_11825.
Step 2: Adenylyl sulfate <=> 3'-Phosphoadenylyl sulfate. Reaction R00509. No gene is listed for this step.
Step 3: 3'-Phosphoadenylyl sulfate <=> Sulfite. Thioredoxin + 3'-Phosphoadenylyl sulfate <=> Thioredoxin disulfide + Sulfite + Adenosine 3',5'-bisphosphate (R02021, EC 1.8.4.8). Catalysed by phosphoadenosine phosphosulfate reductase: B843_11830.
Step 4: Sulfite <=> Hydrogen sulfide. Hydrogen sulfide + 6 Oxidized ferredoxin + 3 H2O <=> Sulfite + 6 Reduced ferredoxin + 6 H+ (R00859, EC 1.8.7.1). Catalysed by sulfite reductase (ferredoxin): B843_11840.

[Denitrification, nitrate => nitrogen (module M00529, partly present)]
Step 1: Nitrate <=> Nitrite. Nitrite + Acceptor + H2O <=> Nitrate + Reduced acceptor (R00798, EC 1.7.99.-). Catalysed by nitrate reductase / nitrite oxidoreductase, alpha subunit: narZ (B843_02330); nitrate reductase / nitrite oxidoreductase, beta subunit: narY (B843_02325); nitrate reductase gamma subunit: B843_02315.
Step 2: Nitrite <=> Nitric oxide. Nitric oxide + H2O + Ferricytochrome c <=> Nitrite + Ferrocytochrome c + H+ (R00783, EC 1.7.2.1). Catalysed by nitrite reductase (NO-forming): B843_12405. Alternatively: Nitric oxide + H2O + Oxidized azurin <=> Nitrite + Reduced azurin + H+ (R00785, EC 1.7.2.1). Catalysed by nitrite reductase (NO-forming): B843_12405.
Step 3: Nitric oxide <=> Nitrous oxide. Reaction R00294. No gene is listed for this step.
Step 4: Nitrous oxide <=> Nitrogen. Reaction R02804. No gene is listed for this step.

[Further reactions]
- Acetyl-CoA <=> Malonyl-CoA. ATP + Acetyl-CoA + HCO3- <=> ADP + Orthophosphate + Malonyl-CoA (R00742, EC 6.4.1.2). Catalysed by acetyl-CoA/propionyl-CoA/long-chain acyl-CoA carboxylase, biotin carboxylase, biotin carboxyl carrier protein: B843_02895.
- 3-Hydroxypropionyl-CoA <=> Propenoyl-CoA. 3-Hydroxypropionyl-CoA <=> Propenoyl-CoA + H2O (R03045, EC 4.2.1.17). Catalysed by enoyl-CoA hydratase: B843_04785.
- Propanoyl-CoA <=> (S)-Methylmalonyl-CoA. ATP + Propanoyl-CoA + HCO3- <=> ADP + Orthophosphate + (S)-Methylmalonyl-CoA (R01859, EC 6.4.1.3). Catalysed by acetyl-CoA/propionyl-CoA/long-chain acyl-CoA carboxylase, biotin carboxylase, biotin carboxyl carrier protein: B843_02895; propionyl-CoA/long-chain acyl-CoA carboxylase carboxyl transferase subunit: B843_02940, B843_02945; acyl-CoA carboxylase epsilon subunit: B843_02935.
- (S)-Methylmalonyl-CoA <=> (R)-Methylmalonyl-CoA. (R)-Methylmalonyl-CoA <=> (S)-Methylmalonyl-CoA (R02765, EC 5.1.99.1). Catalysed by methylmalonyl-CoA/ethylmalonyl-CoA epimerase: B843_05885.
- (R)-Methylmalonyl-CoA <=> Succinyl-CoA (R00833, EC 5.4.99.2). Catalysed by methylmalonyl-CoA mutase: B843_07185, B843_07190.
- Crotonoyl-CoA <=> (S)-3-Hydroxybutanoyl-CoA. (S)-3-Hydroxybutanoyl-CoA <=> Crotonoyl-CoA + H2O (R03026, EC 4.2.1.17). Catalysed by enoyl-CoA hydratase: B843_04785.
- (S)-3-Hydroxybutanoyl-CoA <=> Acetoacetyl-CoA. (S)-3-Hydroxybutanoyl-CoA + NAD+ <=> Acetoacetyl-CoA + NADH + H+ (R01975, EC 1.1.1.35). Catalysed by 3-hydroxyacyl-CoA dehydrogenase: B843_01190.
- Acetoacetyl-CoA <=> Acetyl-CoA. 2 Acetyl-CoA <=> CoA + Acetoacetyl-CoA (R00238, EC 2.3.1.9). Catalysed by acetyl-CoA C-acetyltransferase: B843_01185, B843_03875, B843_04775.
- (2S)-Ethylmalonyl-CoA <=> (2R)-Ethylmalonyl-CoA (R09979, EC 5.1.99.1). Catalysed by methylmalonyl-CoA/ethylmalonyl-CoA epimerase: B843_05885.
- Oxaloacetate + Acetyl-CoA <=> Citrate. Citrate + CoA <=> Acetyl-CoA + H2O + Oxaloacetate (R00351, EC 2.3.3.1, 2.3.3.5). Catalysed by citrate synthase: gltA (B843_04175); 2-methylcitrate synthase: B843_05645.
- Isocitrate <=> Oxalosuccinate. Isocitrate + NADP+ <=> Oxalosuccinate + NADPH + H+ (R01899, EC 1.1.1.42). Catalysed by isocitrate dehydrogenase: B843_02805.
- Oxalosuccinate <=> 2-Oxoglutarate. Oxalosuccinate <=> 2-Oxoglutarate + CO2 (R00268, EC 1.1.1.42). Catalysed by isocitrate dehydrogenase: B843_02805.
- 2-Oxoglutarate <=> L-Glutamate. L-Glutamate + NADP+ + H2O <=> 2-Oxoglutarate + Ammonia + NADPH + H+ (R00248, EC 1.4.1.13, 1.4.1.4). Catalysed by glutamate dehydrogenase (NADP+): B843_08630; glutamate synthase (NADPH) large chain: B843_09220; glutamate synthase (NADPH) small chain: gltD (B843_09225).
- 5-Aminopentanoate <=> 5-Oxopentanoate. 5-Aminopentanoate + 2-Oxoglutarate <=> 5-Oxopentanoate + L-Glutamate (R02274, EC 2.6.1.48). Catalysed by 4-aminobutyrate aminotransferase / (S)-3-amino-2-methylpropionate transaminase / 5-aminovalerate transaminase: B843_11775.
- 5-Oxopentanoate <=> Glutarate. 5-Oxopentanoate + NAD+ + H2O <=> Glutarate + NADH + H+ (R02401, EC 1.2.1.20). Catalysed by succinate-semialdehyde dehydrogenase / glutarate-semialdehyde dehydrogenase: B843_04410, gabD2 (B843_08910), B843_11770.
- Glutaryl-CoA <=> Crotonoyl-CoA. Glutaryl-CoA + Electron-transferring flavoprotein <=> Crotonoyl-CoA + Reduced electron-transferring flavoprotein + CO2 (R02488, EC 1.3.8.6). Catalysed by glutaryl-CoA dehydrogenase: B843_01205, B843_04820.
- Glycine <=> L-Serine. 5,10-Methylenetetrahydrofolate + Glycine + H2O <=> Tetrahydrofolate + L-Serine (R00945, EC 2.1.2.1). Catalysed by glycine hydroxymethyltransferase: glyA (B843_05000).
- D-Glycerate <=> 2-Phospho-D-glycerate. D-Glycerate + ATP <=> 2-Phospho-D-glycerate + ADP (R08572, EC 2.7.1.165). Catalysed by glycerate 2-kinase: B843_08635.
- 2-Phospho-D-glycerate <=> Phosphoenolpyruvate. 2-Phospho-D-glycerate <=> Phosphoenolpyruvate + H2O (R00658, EC 4.2.1.11). Catalysed by enolase 1/2/3: eno (B843_04925).
- Acetate <=> Acetyl-CoA. ATP + Acetate + CoA <=> AMP + Diphosphate + Acetyl-CoA (R00235, EC 6.2.1.1). Catalysed by acetyl-CoA synthetase: B843_04810.
- Formate + Tetrahydrofolate <=> 10-Formyltetrahydrofolate. Tetrahydrofolate + Formate + ATP <=> ADP + Orthophosphate + 10-Formyltetrahydrofolate (R00943, EC 6.3.4.3). Catalysed by formate--tetrahydrofolate ligase: B843_07075.
- 10-Formyltetrahydrofolate <=> 5,10-Methenyltetrahydrofolate. 5,10-Methenyltetrahydrofolate + H2O <=> 10-Formyltetrahydrofolate + H+ (R01655, EC 3.5.4.9). Catalysed by methylenetetrahydrofolate dehydrogenase (NADP+) / methenyltetrahydrofolate cyclohydrolase: B843_02780.
- 5,10-Methenyltetrahydrofolate <=> 5,10-Methylenetetrahydrofolate. 5,10-Methylenetetrahydrofolate + NADP+ <=> 5,10-Methenyltetrahydrofolate + NADPH (R01220, EC 1.5.1.5). Catalysed by methylenetetrahydrofolate dehydrogenase (NADP+) / methenyltetrahydrofolate cyclohydrolase: B843_02780.
- 5,10-Methylenetetrahydrofolate <=> 5-Methyltetrahydrofolate. 5-Methyltetrahydrofolate + NAD+ <=> 5,10-Methylenetetrahydrofolate + NADH + H+ (R07168, EC 1.5.1.54). Catalysed by methylenetetrahydrofolate reductase (NADH): B843_09025.
- (2R)-3-Sulfolactate <=> 3-Sulfopyruvate. (2R)-3-Sulfolactate + NAD+ <=> 3-Sulfopyruvate + NADH + H+ (R07136, EC 1.1.1.37). Catalysed by malate dehydrogenase: B843_09935.
- L-Aspartate <=> 4-Phospho-L-aspartate. ATP + L-Aspartate <=> ADP + 4-Phospho-L-aspartate (R00480, EC 2.7.2.4). Catalysed by aspartate kinase: B843_12300.
- 4-Phospho-L-aspartate <=> L-Aspartate 4-semialdehyde. L-Aspartate 4-semialdehyde + Orthophosphate + NADP+ <=> 4-Phospho-L-aspartate + NADPH + H+ (R02291, EC 1.2.1.11). Catalysed by aspartate-semialdehyde dehydrogenase: B843_12295.
- Ascorbate <=> L-Ascorbate 6-phosphate. Protein N(pi)-phospho-L-histidine + Ascorbate <=> Protein histidine + L-Ascorbate 6-phosphate (R07671, EC 2.7.1.194). Catalysed by ascorbate PTS system EIIA or EIIAB component: B843_12660; ascorbate PTS system EIIC component: ulaA (B843_12665).
